Lysine metabolism in Eisenbergiella nov ERR2221109
Subsystem of AGORA2 Eisenbergiella nov ERR2221109, a genome-scale metabolic model of Eisenbergiella nov ERR2221109, version 2.01. It holds 6 reactions and 6 genes.

1. N-acetyl-L,L-diaminopimelate deacetylase (DAPDA), EC 3.5.1.47
   H2O + N6-Acetyl-LL-2,6-diaminoheptanedioate ⇌ LL-2,6-Diaminoheptanedioate + Acetate  (cytosol)
   Genes: ERR2221109.contigs.RAST.CDS.1920
   MetaNetX MNXR6536

2. L,L-diaminopimelate aminotransferase (26DAPLLAT), EC 2.6.1.83
   LL-2,6-Diaminoheptanedioate + 2-Oxoglutarate ⇌ L-glutamate + H2O + H+ + 2,3,4,5-Tetrahydrodipicolinate  (cytosol)
   Genes: ERR2221109.contigs.RAST.CDS.2002
   MetaNetX MNXR33992

3. diaminopimelate epimerase (DAPE), EC 5.1.1.7
   LL-2,6-Diaminoheptanedioate ⇌ meso-2,6-Diaminoheptanedioate  (cytosol)
   Genes: ERR2221109.contigs.RAST.CDS.2001
   MetaNetX MNXR1432

4. diaminopimelate decarboxylase (DAPDC), EC 4.1.1.20
   meso-2,6-Diaminoheptanedioate + H+ → CO2 + L-lysine  (cytosol)
   Genes: ERR2221109.contigs.RAST.CDS.1170 or ERR2221109.contigs.RAST.CDS.5108
   MetaNetX MNXR1430

5. Lysine 2,3-aminomutase (EC 5.4.3.2) (LYSAM)
   L-lysine ⇌ (3S)-3,6-Diaminohexanoate  (cytosol)
   Genes: ERR2221109.contigs.RAST.CDS.2984
   MetaNetX MNXR3345

6. L-2-Amino-6-oxopimelate conversion to 2,3,4,5-Tetrahydrodipicolinate (spontaneous) (L2A6ODs)
   L-2-Amino-6-oxopimelate → H2O + H+ + 2,3,4,5-Tetrahydrodipicolinate  (cytosol)
   MetaNetX MNXR15641

Genes: ERR2221109.contigs.RAST.CDS.2002, ERR2221109.contigs.RAST.CDS.1920, ERR2221109.contigs.RAST.CDS.1170, ERR2221109.contigs.RAST.CDS.5108, ERR2221109.contigs.RAST.CDS.2001, ERR2221109.contigs.RAST.CDS.2984